Pathway: Tyrosine metabolism - Corynebacterium diphtheriae HC02
KEGG pathway cde00350
Organism: Corynebacterium diphtheriae HC02 (Prokaryotes > Bacteria > Actinomycetota > Corynebacterium)
Genes are placed on KEGG's reference pathway by orthology. The organism may not use every step.
Class: Metabolism > Amino acid metabolism

## Reactions
* L-Tyrosine <=> 3-(4-Hydroxyphenyl)pyruvate. L-Tyrosine + 2-Oxoglutarate <=> 3-(4-Hydroxyphenyl)pyruvate + L-Glutamate (R00734, EC 2.6.1.9). Catalysed by histidinol-phosphate aminotransferase: CDHC02_0183, hisC (CDHC02_1452), CDHC02_1552.
* Succinate semialdehyde => Succinate. Succinate semialdehyde + NAD+ + H2O <=> Succinate + NADH + H+ (R00713, EC 1.2.1.16). Catalysed by succinate-semialdehyde dehydrogenase / glutarate-semialdehyde dehydrogenase: CDHC02_0747, CDHC02_2196.
* Succinate semialdehyde => Succinate. Succinate semialdehyde + NADP+ + H2O <=> Succinate + NADPH + H+ (R00714, EC 1.2.1.16, 1.2.1.79). Catalysed by succinate-semialdehyde dehydrogenase / glutarate-semialdehyde dehydrogenase: CDHC02_0747, CDHC02_2196.
* 3,4-Dihydroxyphenylethyleneglycol <=> 3,4-Dihydroxymandelaldehyde. 3,4-Dihydroxyphenylethyleneglycol + NAD+ <=> 3,4-Dihydroxymandelaldehyde + NADH + H+ (R04880, EC 1.1.1.1). Catalysed by alcohol dehydrogenase, propanol-preferring: adhA (CDHC02_2010).
